One subsystem of AGORA2 Bacillus cereus 03BB108, a genome-scale metabolic model of Bacillus cereus 03BB108, version 2.01: 43 reactions and 54 genes.

1. alcophosphamide:NAD+ oxidoreductase
   Aldophosphamide + H+ + NADH <-> Alcophosphamide + NAD+  (cytosol)
   Genes: WP_001995395.1 or WP_000546073.1 or WP_000645285.1 or AK40_RS08215 or AK40_RS18690 or WP_000644531.1 or AK40_RS10110

2. benzene-1,4-dicarboxylate, NADH:oxygen oxidoreductase
   1,4-Benzenedicarboxylic acid + H+ + NADH + O2 -> (3S,4R)-3,4-Dihydroxycyclohexa-1,5-diene-1,4-dicarboxylate + NAD+  (cytosol)
   Genes: WP_000947708.1

3. 2-carboxybenzaldehyde dehydrogenase
   H2O + NAD+ + o-Formylbenzoic acid <-> 2 H+ + NADH + Phthalate  (cytosol)
   Genes: WP_001290630.1 or AK40_RS15770 or WP_000414849.1 or AK40_RS08970

4. Cycloeucalenol lyase (cyclopropane-decyclizing)
   Cycloeucalenol <-> Obtusifoliol  (cytosol)
   Genes: WP_000216673.1

5. Cyclohexylamine:oxygen oxidoreductase (deaminating)
   Cyclohexylamine + H2O + O2 -> Cyclohexanone + Hydrogen peroxide + Ammonium  (cytosol)
   Genes: WP_001138561.1 or AK40_RS18990

6. (1-Hydroxycyclohexan-1-yl)acetyl-CoA cyclohexanone-lyase
   (1-Hydroxycyclohexan-1-yl)acetyl-CoA <-> Acetyl-CoA + Cyclohexanone + H+  (cytosol)
   Genes: WP_001254086.1 or AK40_RS07230

7. Acetyl-CoA:chloramphenicol O3-acetyltransferase
   Acetyl-CoA + Chloramphenicol <-> Chloramphenicol 3-acetate + CoA  (cytosol)
   Genes: AK40_RS20640 or WP_001167612.1

8. cyclohexane-1,2-dione acylhydrolase (decyclizing)
   6-Oxohexanoate + H+ <-> Cyclohexan-1,2-dione + H2O  (cytosol)
   Genes: AK40_RS25930 or WP_000674022.1

9. cis-3-Chloro-2-propene-1-ol:NAD+ oxidoreductase
   cis-3-Chloro-2-propene-1-ol + NAD+ <-> cis-3-Chloroallyl aldehyde + H+ + NADH  (cytosol)
   Genes: AK40_RS18690 or AK40_RS08215 or AK40_RS10110 or WP_000644531.1 or WP_000546073.1 or WP_001995395.1 or WP_000645285.1

10. Cyromazine hydrolase
   Cyclopropylmelamine + H2O + H+ <-> N-Cyclopropylammeline + Ammonium  (cytosol)
   Genes: AK40_RS18475

11. N-Cyclopropylammeline Hydrolase
   N-Cyclopropylammeline + H2O + H+ <-> N-Cyclopropylammelide + Ammonium  (cytosol)
   Genes: AK40_RS18475

12. N-Cyclopropylammelide Hydrolase
   N-Cyclopropylammelide + H2O + H+ <-> Cyanuric acid + Cyclopropylamine  (cytosol)
   Genes: AK40_RS18475

13. Cephalosporin-C acetylhdrolase
   Cephalosporin C + H2O <-> Acetate + Deacetylcephalosporin C + H+  (cytosol)
   Genes: WP_000758804.1

14. Malonyl-CoA:3,4-dichloroaniline N-malonyltransferase
   3,4-Dichloroaniline + Malonyl-CoA <-> N-(3,4-Dichlorophenyl)-malonamate + CoA  (cytosol)
   Genes: WP_000129175.1 or AK40_RS14260

15. Dichloromethane chloride-lyase (chloride-hydrolysing)
   Dichloromethane + H2O <-> 2 Hydrochloric Acid + formaldehyde  (cytosol)
   Genes: AK40_RS30735

16. formaldehyde:NAD+ oxidoreductase (mycothiol-formylating)
   formaldehyde + Mycothiol + NAD+ <-> H+ + NADH + S-Formylmycothiol  (cytosol)
   Genes: AK40_RS08970 or WP_001290630.1 or WP_000414849.1 or AK40_RS15770

17. 5,6-dihydro-5-fluorouracil amidohydrolase
   5,6-Dihydro-5-fluorouracil + H2O <-> alpha-Fluoro-beta-ureidopropionic acid + H+  (cytosol)
   Genes: AK40_RS13020 or AK40_RS06150 or AK40_RS19170 or AK40_RS08060

18. 5-deoxy-5-fluorocytidine aminohydrolase
   5-Deoxy-5-fluorocytidine + H2O + H+ <-> 5-Deoxy-5-fluorouridine + Ammonium  (cytosol)
   Genes: AK40_RS17735

19. S-adenosyl-L-methionine:erythromycin-D 3-O-methyltransferase
   S-Adenosyl-L-homocysteine + Erythromycin B + H+ <-> S-Adenosyl-L-methionine + Erythromycin D  (cytosol)
   Genes: WP_000444380.1 or AK40_RS30785

20. S-adenosyl-L-methionine:erythromycin-C 3-O-methyltransferase
   S-Adenosyl-L-homocysteine + Erythromycin A + H+ <-> S-Adenosyl-L-methionine + Erythromycin C  (cytosol)
   Genes: WP_000444380.1 or AK40_RS30785

21. ATP:5-fluorodeoxyuridine 5-phosphotransferase
   5-Fluorodeoxyuridine + ATP <-> 5-Fluorodeoxyuridine monophosphate + ADP  (cytosol)
   Genes: WP_001995548.1

22. 5-fluorouridine monophosphate:diphosphate phospho-alpha-D-ribosyl-transferase
   5-Fluorouracil + H+ + 5-Phospho-alpha-D-ribose 1-diphosphate <-> 5-Fluorouridine monophosphate + Diphosphate  (cytosol)
   Genes: AK40_RS26350 or WP_000879029.1

23. ATP:guanidinoethyyl-methyl-phosphate phosphotransferase
   ATP + Guanidinoethyl methyl phosphate <-> ADP + H+ + N-Phosphoguanidinoethyl methyl phosphate  (cytosol)
   Genes: AK40_RS16765 or WP_000423561.1

24. 2-hydroxybiphenyl-2-sulfinate sulfohydrolase
   H2O + 2-(2-Hydroxyphenyl)benzenesulfinate <-> 2-Hydroxybiphenyl + H+ + Sulfite  (cytosol)
   Genes: AK40_RS16880 or WP_001995070.1

25. Trichloroethanol:NAD+ Oxidoreductase, EC 1.1.1.1
   Chloral Hydrate + H+ + NADH -> Trichloroethanol + H2O + NAD+  (cytosol)
   Genes: WP_000644531.1 or AK40_RS10110 or AK40_RS18690 or AK40_RS08215 or WP_000645285.1 or WP_001995395.1 or WP_000546073.1

26. 4-Hydroxymethylsalicylaldehyde: NAD+ Oxidoreductase
   2-Hydroxy-4-hydroxymethyl-benzaldehyde + H2O + NAD+ <-> 4-Hydroxymethylsalicylate + 2 H+ + NADH  (cytosol)
   Genes: AK40_RS08970 or WP_001290630.1 or WP_000414849.1 or AK40_RS15770

27. 1-Hydroxy-2-naphthaldehyde: NAD+ Oxidoreductase
   1-Hydroxy-2-naphthaldehyde + H2O + NAD+ <-> 1-Hydroxy-2-naphthoate + 2 H+ + NADH  (cytosol)
   Genes: AK40_RS08970 or WP_001290630.1 or AK40_RS15770 or WP_000414849.1

28. 4-hydroxy-5-phenyltetrahydro-1,3-oxazin-2-one:NAD+ oxidoreductase
   4-Hydroxy-5-phenyltetrahydro-1,3-oxazin-2-one + NAD+ <-> 5-Phenyl-1,3-oxazinane-2,4-dione + H+ + NADH  (cytosol)
   Genes: AK40_RS08215 or AK40_RS18690 or AK40_RS10110 or WP_000644531.1 or WP_000546073.1 or WP_001995395.1 or WP_000645285.1

29. Isopenicillin N epimerase?è
   Isopenicillin N <-> Penicillin N  (cytosol)
   Genes: WP_001025548.1 or WP_001994563.1

30. ATP:5-methyldeoxycytidine-5-phosphate phosphotransferase
   ATP + Deoxy-5-methylcytidylate <-> 5-Methyldeoxycytidine diphosphate + ADP  (cytosol)
   Genes: WP_000042663.1 or WP_001248050.1

31. 3-Methylsalicylaldehyde: NAD+ Oxidoreductase
   H2O + 2-Hydroxy-3-methylbenzaldehyde + NAD+ <-> 3-Methylsalicylate + 2 H+ + NADH  (cytosol)
   Genes: AK40_RS08970 or WP_001290630.1 or AK40_RS15770 or WP_000414849.1

32. 6-mercaptopurin:oxygen oxidoreductase
   Thiopurine + 2 H2O + 2 O2 -> 6-Thiourate + 2 Hydrogen peroxide  (cytosol)
   Genes: WP_001994676.1

33. 1-Naphthaldehyde: NAD+ Oxidoreductase
   1-Naphthaldehyde + H2O + NAD+ <-> alpha-Naphthoic acid + 2 H+ + NADH  (cytosol)
   Genes: WP_000414849.1 or AK40_RS15770 or WP_001290630.1 or AK40_RS08970

34. 2-Naphthaldehyde: NAD+ Oxidoreductase
   2-Naphthaldehyde + H2O + NAD+ <-> beta-Naphthoic acid + 2 H+ + NADH  (cytosol)
   Genes: WP_001290630.1 or AK40_RS15770 or WP_000414849.1 or AK40_RS08970

35. Penicillin hydrolase
   H2O + Penicillin <-> H+ + Penicilloic acid  (cytosol)
   Genes: AK40_RS13020 or AK40_RS06150 or AK40_RS19170 or AK40_RS08060

36. Penicillin G Hydrolase
   H2O + Penicillin G -> Benzylpenicilloic acid + H+  (cytosol)
   Genes: AK40_RS13020 or AK40_RS06150 or AK40_RS19170 or AK40_RS08060

37. Paraoxon Hydrolase
   H2O + Paraoxon <-> 4-nitrophenolate + Diethylphosphoric acid + H+  (cytosol)
   Genes: AK40_RS03765 or WP_000687376.1

38. Parathion Hydrolase
   H2O + Parathion <-> 4-nitrophenolate + Diethylthiophosphoric acid + H+  (cytosol)
   Genes: AK40_RS03765 or WP_000687376.1

39. 2-phenyl-1,3-propanediol monocarbamate:NAD+ oxidoreductase
   2-Phenyl-1,3-propanediol monocarbamate + NAD+ <-> 3-Carbamoyl-2-phenylpropionaldehyde + H+ + NADH  (cytosol)
   Genes: WP_000645285.1 or WP_001995395.1 or WP_000546073.1 or WP_000644531.1 or AK40_RS10110 or AK40_RS18690 or AK40_RS08215

40. ATP:streptomycin 6-phosphotransferase
   ATP + Streptomycin <-> ADP + Streptomycin 6-phosphate  (cytosol)
   Genes: AK40_RS24730 or AK40_RS24725

41. trans-3-Chloro-2-propene-1-ol:NAD+ oxidoreductase
   NAD+ + trans-3-Chloro-2-propene-1-ol <-> H+ + NADH + trans-3-Chloroallyl aldehyde  (cytosol)
   Genes: WP_001995395.1 or WP_000546073.1 or WP_000645285.1 or AK40_RS18690 or AK40_RS08215 or WP_000644531.1 or AK40_RS10110

42. 6-thioinosine 5-monophosphate:NAD+ oxidoreductase
   6-Thioinosine 5-monophosphate + H2O + NAD+ <-> 6-Thioxanthine 5-monophosphate + H+ + NADH  (cytosol)
   Genes: WP_000264082.1

43. ATP:viomycin O-phosphotransferase
   ATP + Viomycin <-> ADP + H+ + O-Phosphoviomycin  (cytosol)
   Genes: AK40_RS18350 or WP_000085786.1 or WP_000977674.1 or WP_000715480.1

Genes: WP_001995395.1, WP_000546073.1, WP_000645285.1, AK40_RS08215, AK40_RS18690, WP_000644531.1, AK40_RS10110, WP_000947708.1, WP_001290630.1, AK40_RS15770, WP_000414849.1, AK40_RS08970, WP_000216673.1, WP_001138561.1, AK40_RS18990, AK40_RS25930, WP_000674022.1, AK40_RS20640, WP_001167612.1, AK40_RS18475, WP_000758804.1, WP_000129175.1, AK40_RS14260, AK40_RS30735, AK40_RS13020, AK40_RS06150, AK40_RS19170, AK40_RS08060, AK40_RS17735, WP_000444380.1, AK40_RS30785, WP_001995548.1, AK40_RS26350, WP_000879029.1, AK40_RS16765, WP_000423561.1, AK40_RS16880, WP_001995070.1, WP_001254086.1, AK40_RS07230, WP_001025548.1, WP_001994563.1, WP_000042663.1, WP_001248050.1, WP_001994676.1, AK40_RS03765, WP_000687376.1, AK40_RS24730, AK40_RS24725, WP_000264082.1, AK40_RS18350, WP_000085786.1, WP_000977674.1, WP_000715480.1

Subsystem: Xenobiotics metabolism